Lactobacillus sp. UMNPBX11 (Tjmoutinho/Lactobacillus): Pyrimidine metabolism
Organism: Lactobacillus sp. UMNPBX11
36 reactions and 32 genes.
The model file names no subsystems; reactions are grouped by the subsystem or pathway that their identifiers have in BiGG, VMH, KEGG or MetaCyc, so a group may be only a fragment of its pathway.

- ATP + CMP + H+ <=> ADP + CDP in the cytosol. ATP:CMP phosphotransferase (EC 2.7.4.14, 2.7.4.25), encoded by 2042036_._3_._peg_._288.
- CDP + trdrd => H2O + dCDP + trdox in the cytosol. 2'-Deoxycytidine diphosphate:oxidized-thioredoxin 2'-oxidoreductase (EC 1.17.4.1), encoded by 2042036_._3_._peg_._1442 and 2042036_._3_._peg_._1443.
- ATP + H+ + dCMP <=> ADP + dCDP in the cytosol. ATP:dCMP phosphotransferase (EC 2.7.4.14, 2.7.4.25), encoded by 2042036_._3_._peg_._288.
- NADPH + H+ + trdox <=> NADP + trdrd in the cytosol. NADPH:oxidized-thioredoxin oxidoreductase (EC 1.6.4.5, 1.8.1.9), encoded by 2042036_._3_._peg_._137 or 2042036_._3_._peg_._445.
- CTP + trdrd => H2O + dCTP + trdox in the cytosol. 2'-Deoxyuridine 5'-triphosphate:oxydized-thioredoxin 2'-oxidoreductase (EC 1.17.4.2), encoded by 2042036_._3_._peg_._663.
- UTP + trdrd => H2O + dUTP + trdox in the cytosol. 2'-Deoxyuridine 5'-triphosphate:oxydized-thioredoxin 2'-oxidoreductase (EC 1.17.4.2), encoded by 2042036_._3_._peg_._663.
- H2O + dUTP => PPi + 2 H+ + dUMP in the cytosol. dUTP nucleotidohydrolase (EC 3.6.1.19, 3.6.1.23), encoded by 2042036_._3_._peg_._1019.
- ATP + Deoxyuridine <=> ADP + H+ + dUMP in the cytosol. ATP:deoxyuridine 5'-phosphotransferase (EC 2.7.1.21), encoded by 2042036_._3_._peg_._1101.
- ATP + H+ + dUMP <=> ADP + dUDP in the cytosol. ATP:dUMP phosphotransferase (EC 2.7.4.4, 2.7.4.9), encoded by 2042036_._3_._peg_._1926.
- 5-10-Methylenetetrahydrofolate + dUMP => dTMP + Dihydrofolate in the cytosol. 5,10-Methylenetetrahydrofolate:dUMP C-methyltransferase (EC 2.1.1.45), encoded by 2042036_._3_._peg_._861.
- ATP + Thymidine <=> ADP + H+ + dTMP in the cytosol. ATP:thymidine 5'-phosphotransferase (EC 2.7.1.21), encoded by 2042036_._3_._peg_._1101.
- ATP + H+ + dTMP <=> ADP + dTDP in the cytosol. ATP:dTMP phosphotransferase (EC 2.7.4.12, 2.7.4.13, 2.7.4.9), encoded by 2042036_._3_._peg_._190.
- UDP + trdrd => H2O + dUDP + trdox in the cytosol. 2'-Deoxyuridine 5'-diphosphate:oxidized-thioredoxin 2'-oxidoreductase (EC 1.17.4.1), encoded by 2042036_._3_._peg_._1442 and 2042036_._3_._peg_._1443.
- H2O + H+ + dCMP => NH3 + dUMP in the cytosol. dCMP aminohydrolase (EC 3.5.4.12), encoded by 2042036_._3_._peg_._600.
- PRPP + Orotate => PPi + H+ + Orotidylic acid in the cytosol. Orotidine-5'-phosphate:diphosphate phospho-alpha-D-ribosyl-transferase (EC 2.4.2.10), encoded by 2042036_._3_._peg_._1969.
- H+ + Orotidylic acid => CO2 + UMP in the cytosol. orotidine-5'-phosphate carboxy-lyase (UMP-forming) (EC 4.1.1.23), encoded by 2042036_._3_._peg_._1968.
- GTP + Uridine <=> GDP + H+ + UMP in the cytosol. GTP:uridine 5'-phosphotransferase (EC 2.7.1.48), encoded by 2042036_._3_._peg_._1796.
- ATP + H+ + UMP <=> ADP + UDP in the cytosol. ATP:UMP phosphotransferase (EC 2.7.4.14, 2.7.4.22, 2.7.4.4), encoded by 2042036_._3_._peg_._389 or 2042036_._3_._peg_._1926.
- ATP + Uridine <=> ADP + H+ + UMP in the cytosol. ATP:uridine 5'-phosphotransferase (EC 2.7.1.48), encoded by 2042036_._3_._peg_._1796.
- ITP + Uridine <=> H+ + IDP + UMP in the cytosol. ITP:uridine 5'-phosphotransferase (EC 2.7.1.48), encoded by 2042036_._3_._peg_._1796.
- ITP + Cytidine <=> CMP + H+ + IDP in the cytosol. ITP:cytidine 5'-phosphotransferase (EC 2.7.1.48), encoded by 2042036_._3_._peg_._288.
- H2O + S-Dihydroorotate <=> H+ + N-Carbamoyl-L-aspartate in the cytosol. (S)-Dihydroorotate amidohydrolase (EC 3.5.2.3), encoded by 2042036_._3_._peg_._1963.
- GTP + Cytidine <=> GDP + CMP + H+ in the cytosol. GTP:cytidine 5'-phosphotransferase (EC 2.7.1.-, 2.7.1.48), encoded by 2042036_._3_._peg_._1796.
- H2O + 2',3'-Cyclic CMP => H+ + 3'-CMP in the cytosol. 2',3'-Cyclic CMP 3'-nucleotidohydrolase (EC 3.1.4.16), encoded by 2042036_._3_._peg_._275.
- H2O + 2',3'-Cyclic UMP => H+ + 3'-UMP in the cytosol. 2',3'-Cyclic UMP 3'-nucleotidohydrolase (EC 3.1.4.16), encoded by 2042036_._3_._peg_._275.
- H2O + ATP + L-Glutamine + UTP => ADP + Phosphate + L-Glutamate + CTP + 2 H+ in the cytosol. UTP:L-glutamine amido-ligase (ADP-forming) (EC 6.3.4.2), encoded by 2042036_._3_._peg_._582.
- ATP + NH3 + UTP <=> ADP + Phosphate + CTP + 2 H+ in the cytosol. UTP:ammonia ligase(ADP-forming) (EC 6.3.4.2), encoded by 2042036_._3_._peg_._582.
- H2O + 2 ATP + L-Glutamine + H2CO3 => 2 ADP + Phosphate + L-Glutamate + 2 H+ + Carbamoylphosphate in the cytosol. hydrogen-carbonate:L-glutamine amido-ligase (ADP-forming, carbamate-phosphorylating) (EC 6.3.5.5), encoded by (2042036_._3_._peg_._1961 or 2042036_._3_._peg_._495) and (2042036_._3_._peg_._1962 or 2042036_._3_._peg_._494).
- L-Aspartate + Carbamoylphosphate => Phosphate + H+ + N-Carbamoyl-L-aspartate in the cytosol. Carbamoyl-phosphate:L-aspartate carbamoyltransferase (EC 2.1.3.2), encoded by 2042036_._3_._peg_._1964.
- ATP + Cytidine <=> ADP + CMP + H+ in the cytosol. ATP:cytidine 5'-phosphotransferase (EC 2.7.1.-, 2.7.1.213, 2.7.1.48), encoded by 2042036_._3_._peg_._1796.
- UTP + Cytidine <=> UDP + CMP + H+ in the cytosol. UTP:cytidine 5'-phosphotransferase (EC 2.7.1.48), encoded by 2042036_._3_._peg_._1796.
- H2O + H+ + Deoxycytidine => NH3 + Deoxyuridine in the cytosol. Deoxycytidine aminohydrolase (EC 3.5.4.14, 3.5.4.5), encoded by 2042036_._3_._peg_._1933.
- H2O + H+ + Cytidine => NH3 + Uridine in the cytosol. Cytidine aminohydrolase (EC 3.5.4.5), encoded by 2042036_._3_._peg_._1933.
- Phosphate + Uridine <=> Uracil + Ribose 1-phosphate in the cytosol. Uridine:phosphate alpha-D-ribosyltransferase (EC 2.4.2.2, 2.4.2.3), encoded by 2042036_._3_._peg_._314.
- Uracil + ribose-5-phosphate => H2O + Pseudouridine 5'-phosphate in the cytosol. uracil hydro-lyase (adding D-ribose 5-phosphate;pseudouridine-5'-phosphate-forming) (EC 3.2.-.-, 4.2.1.70), encoded by 2042036_._3_._peg_._1129 and 2042036_._3_._peg_._285 and 2042036_._3_._peg_._493.
- Uracil + PRPP => PPi + H+ + UMP in the cytosol. UMP:diphosphate phospho-alpha-D-ribosyltransferase (EC 2.4.2.9), encoded by (2042036_._3_._peg_._1776 or 2042036_._3_._peg_._1965) and 2042036_._3_._peg_._1105.

Genes: 2042036_._3_._peg_._288, 2042036_._3_._peg_._663, 2042036_._3_._peg_._1968, 2042036_._3_._peg_._600, 2042036_._3_._peg_._1969, 2042036_._3_._peg_._1963, 2042036_._3_._peg_._1796, 2042036_._3_._peg_._275, 2042036_._3_._peg_._1101, 2042036_._3_._peg_._1129, 2042036_._3_._peg_._285, 2042036_._3_._peg_._493, 2042036_._3_._peg_._1776, 2042036_._3_._peg_._1965, 2042036_._3_._peg_._1105, 2042036_._3_._peg_._582, 2042036_._3_._peg_._1964, 2042036_._3_._peg_._1961, 2042036_._3_._peg_._495, 2042036_._3_._peg_._1962, 2042036_._3_._peg_._494, 2042036_._3_._peg_._314, 2042036_._3_._peg_._1926, 2042036_._3_._peg_._1933, 2042036_._3_._peg_._1442, 2042036_._3_._peg_._1443, 2042036_._3_._peg_._389, 2042036_._3_._peg_._1019, 2042036_._3_._peg_._190, 2042036_._3_._peg_._137, 2042036_._3_._peg_._445, 2042036_._3_._peg_._861